One subsystem of GCF_001421965 (apachecolab/GEM-Generation-Pipeline), a genome-scale metabolic model of an organism or community that the file does not name: 75 reactions and 69 genes.
The model file names no subsystems; reactions are grouped by the subsystem or pathway that their identifiers have in BiGG, VMH, KEGG or MetaCyc, so a group may be only a fragment of its pathway.

reaction | equation | compartment | EC | gene rule | PMID
Adenosine deaminase | Adenosine + H2O + H+ => Inosine + Ammonium | cytosol | 3.5.4.4 | WP_055997097.1 or WP_055998113.1 or WP_056002335.1 or WP_235531700.1 | -
Adenylate kinase | AMP + ATP <=> 2 ADP | cytosol | 2.7.4.3 | WP_055996072.1 | -
Adentylate kinase (GTP) | AMP + GTP <=> ADP + GDP | cytosol | 2.7.4.10, 2.7.4.4 | WP_055996072.1 | -
Adenylate cyclase | ATP => CAMP + Diphosphate | cytosol | 4.6.1.1 | - | -
3',5'-cyclic-nucleotide phosphodiesterase | CAMP + H2O => AMP + H+ | cytosol | 3.1.4.17, 3.1.4.53 | WP_056001556.1 | -
Adenosine kinase | Adenosine + ATP => ADP + AMP + H+ | cytosol | 2.7.1.20, 2.7.1.74 | WP_055996072.1 or WP_056001785.1 | -
ADPribose diphosphatase | ADPribose + H2O => AMP + 2 H+ + Alpha-D-Ribose 5-phosphate | cytosol | 3.6.1.13 | WP_055995844.1 or WP_055998907.1 | -
AMP nucleosidase | AMP + H2O => Adenine + Alpha-D-Ribose 5-phosphate | cytosol | 3.2.2.4 | WP_055995717.1 | -
Adenine deaminase | Adenine + H2O + H+ => Hypoxanthine + Ammonium | cytosol | 3.5.4.2 | WP_055998113.1 | -
Hypoxanthine dehydrogenase | H2O + Hypoxanthine + Nicotinamide adenine dinucleotide => H+ + Nicotinamide adenine dinucleotide - reduced + Xanthine | cytosol | 1.17.1.4 | WP_056000113.1 or WP_056003328.1 or WP_056003368.1 or WP_056003582.1 or WP_056003620.1 or (WP_055997908.1 and WP_055997911.1) or (WP_055997908.1 and WP_056003914.1) or (WP_055998131.1 and WP_055998134.1) or (WP_056003874.1 and WP_082449887.1) | -
Xanthine dehydrogenase | H2O + Nicotinamide adenine dinucleotide + Xanthine => H+ + Nicotinamide adenine dinucleotide - reduced + Urate | cytosol | 1.17.1.4 | WP_056000113.1 or WP_056003368.1 or WP_056003582.1 or WP_056003620.1 or (WP_055997908.1 and WP_055997911.1) or (WP_055997908.1 and WP_056003914.1) or (WP_055998131.1 and WP_055998134.1) or (WP_056003874.1 and WP_082449887.1) | -
Xanthine phosphoribosyltransferase | 5-Phospho-alpha-D-ribose 1-diphosphate + Xanthine => Diphosphate + Xanthosine 5'-phosphate | cytosol | 2.4.2.22, 2.4.2.8 | WP_055998110.1 | -
Hypoxanthine phosphoribosyltransferase (Hypoxanthine) | Hypoxanthine + 5-Phospho-alpha-D-ribose 1-diphosphate => IMP + Diphosphate | cytosol | 2.4.2.8 | WP_055998110.1 | -
Purine-nucleoside phosphorylase (Deoxyinosine) | Deoxyinosine + Phosphate <=> 2-Deoxy-D-ribose 1-phosphate + Hypoxanthine | cytosol | 2.4.2.1, 2.4.2.4 | - | -
Deoxyuridine phosphorylase | Deoxyuridine + Phosphate <=> 2-Deoxy-D-ribose 1-phosphate + Uracil | cytosol | 2.4.2.1, 2.4.2.2, 2.4.2.3, 2.4.2.4 | - | -
Adenine phosphoribosyltransferase | Adenine + 5-Phospho-alpha-D-ribose 1-diphosphate => AMP + Diphosphate | cytosol | 2.4.2.7, 2.4.2.8 | WP_235531913.1 | -
ATP amine hydrolysis (spontaneous) | ATP + H2O + H+ => ITP + Ammonium | cytosol | 3.5.4.17, 3.5.4.18 | none (spontaneous) | -
Adentylate kinase (ITP) | AMP + ITP <=> ADP + IDP | cytosol | - | WP_055996072.1 | -
Nucleoside triphosphate pyrophosphorylase (itp) | H2O + ITP => H+ + IMP + Diphosphate | cytosol | 3.6.1.-, 3.6.1.8, 3.6.1.9 | WP_056002474.1 | -
Cytosine deaminase | Cytosine + H2O + H+ => Ammonium + Uracil | cytosol | 3.5.4.1 | WP_055997097.1 or WP_056002335.1 | -
Cytidine deaminase | Cytidine + H2O + H+ => Ammonium + Uridine | cytosol | 3.5.4.5 | WP_055995501.1 | -
Cytidylate kinase (CMP) | ATP + CMP <=> ADP + CDP | cytosol | 2.7.4.14, 2.7.4.25 | WP_056002885.1 | -
Nucleoside-diphosphate kinase (ATP:CDP) | ATP + CDP <=> ADP + CTP | cytosol | 2.7.4.6 | WP_055996072.1 or WP_056003757.1 | -
Nucleoside-triphosphatase (CTP) | CTP + H2O => CDP + H+ + Phosphate | cytosol | 3.6.1.15, 3.6.1.5 | WP_056002477.1 | -
Ribonucleoside-diphosphate reductase (CDP) | CDP + Reduced thioredoxin => DCDP + H2O + Oxidized thioredoxin | cytosol | 1.17.4.1 | WP_055995696.1 or WP_055995868.1 or (WP_055995859.1 and WP_055995868.1) or (WP_055995696.1 and WP_055995859.1 and WP_055995868.1) or (WP_055995859.1 and WP_055995868.1 and WP_056003298.1) | -
Cytidylate kinase (dCMP) | ATP + DCMP <=> ADP + DCDP | cytosol | 2.7.4.13, 2.7.4.14, 2.7.4.25 | WP_056002885.1 | -
Nucleoside-diphosphate kinase (ATP:dCDP) | ATP + DCDP <=> ADP + DCTP | cytosol | 2.7.4.6 | WP_055996072.1 or WP_056003757.1 | -
DCTP deaminase | DCTP + H2O + H+ => DUTP + Ammonium | cytosol | 3.5.4.13 | WP_055995505.1 | -
DUTP diphosphatase | DUTP + H2O => DUMP + H+ + Diphosphate | cytosol | 3.6.1.-, 3.6.1.23, 3.6.1.9 | WP_056001966.1 or WP_056002705.1 | -
Thymidylate synthase | DUMP + 5,10-Methylenetetrahydrofolate => 7,8-Dihydrofolate + DTMP | cytosol | 2.1.1.45 | WP_055999017.1 | -
DTMP kinase | ATP + DTMP <=> ADP + DTDP | cytosol | 2.7.4.12, 2.7.4.13, 2.7.4.9 | WP_056003843.1 | -
Nucleoside-diphosphate kinase (ATP:dTDP) | ATP + DTDP <=> ADP + DTTP | cytosol | 2.7.4.6 | WP_055996072.1 or WP_056003757.1 | -
Nucleoside triphosphate pyrophosphorylase (dttp) | DTTP + H2O => DTMP + H+ + Diphosphate | cytosol | 3.6.1.19, 3.6.1.9 | WP_056002133.1 or WP_056002705.1 or WP_056003825.1 or WP_082449669.1 | -
Nucleoside-diphosphate kinase (ATP:dUDP) | ATP + DUDP <=> ADP + DUTP | cytosol | 2.7.4.6 | WP_055996072.1 or WP_056003757.1 | -
Nucleoside triphosphate pyrophosphorylase (dctp) | DCTP + H2O => DCMP + H+ + Diphosphate | cytosol | 3.6.1.12, 3.6.1.65, 3.6.1.9 | WP_055994697.1 or WP_056002705.1 or WP_056003825.1 | -
Ribonucleoside-diphosphate reductase (CDP) (glutaredoxin) | CDP + Glutaredoxin (reduced) => DCDP + Glutaredoxin (oxidized) + H2O | cytosol | - | WP_055994693.1 or WP_055997321.1 or WP_055998838.1 | -
Nucleoside triphosphate pyrophosphorylase (ctp) | CTP + H2O => CMP + H+ + Diphosphate | cytosol | 3.6.1.65, 3.6.1.8, 3.6.1.9 | WP_055994697.1 or WP_056003825.1 | -
Deoxyadenosine deaminase | Deoxyadenosine + H2O + H+ => Deoxyinosine + Ammonium | cytosol | 3.5.4.4 | WP_055997097.1 or WP_055998113.1 or WP_235531700.1 | -
Deoxycytidine deaminase | Deoxycytidine + H2O + H+ => Deoxyuridine + Ammonium | cytosol | 3.5.4.5 | WP_055995501.1 | -
Deoxyuridine kinase (ATP:Deoxyuridine) | ATP + Deoxyuridine => ADP + DUMP + H+ | cytosol | 2.7.1.145, 2.7.1.21 | WP_055998880.1 | -
Diguanylate cyclase | 2 GTP => Cyclic diguanosine monophosphate + 2 Diphosphate | cytosol | - | WP_055994533.1 or WP_055995799.1 or WP_055998512.1 or WP_055998654.1 or WP_056001556.1 or WP_056002930.1 or WP_082449678.1 or WP_082449801.1 or WP_082449826.1 or WP_200910769.1 | -
GTP amine hydrolysis (spontaneous) | GTP + H2O + H+ => Ammonium + XTP | cytosol | - | none (spontaneous) | -
Nucleoside triphosphate pyrophosphorylase (xtp) | H2O + XTP => H+ + Diphosphate + Xanthosine 5'-phosphate | cytosol | 3.6.1.-, 3.6.1.66 | WP_056002474.1 | -
Guanylate cyclase | GTP => 3',5'-Cyclic GMP + Diphosphate | cytosol | 4.6.1.1, 4.6.1.2 | WP_055995518.1 or WP_055998483.1 or WP_055999811.1 or WP_082449273.1 or WP_082449678.1 | -
3',5'-cyclic-nucleotide phosphodiesterase | 3',5'-Cyclic GMP + H2O => GMP + H+ | cytosol | 3.1.4.17, 3.1.4.35 | WP_055998483.1 or WP_056001556.1 or WP_056004390.1 | -
Guanylate kinase (GMP:ATP) | ATP + GMP <=> ADP + GDP | cytosol | 2.7.4.8 | WP_056003150.1 | -
Guanine deaminase | Guanine + H2O + H+ => Ammonium + Xanthine | cytosol | 3.5.4.3 | WP_055997097.1 or WP_055998125.1 | -
Guanine phosphoribosyltransferase | Guanine + 5-Phospho-alpha-D-ribose 1-diphosphate => GMP + Diphosphate | cytosol | 2.4.2.22, 2.4.2.7, 2.4.2.8 | WP_055998110.1 | -
Linear diguanylate phosphodiesterase | 5-Phosphoguanylyl(3->5)guanosine + H2O => 2 GMP + H+ | cytosol | - | WP_056004199.1 | -
Nucleoside-diphosphate kinase (ATP:GDP) | ATP + GDP <=> ADP + GTP | cytosol | 2.7.4.6 | WP_055996072.1 or WP_056003757.1 | -
Nucleoside-diphosphate kinase (ATP:UDP) | ATP + UDP <=> ADP + UTP | cytosol | 2.7.4.6 | WP_055996072.1 or WP_056003757.1 | -
Nucleoside triphosphate pyrophosphorylase (utp) | H2O + UTP => H+ + Diphosphate + UMP | cytosol | 3.6.1.8, 3.6.1.9 | WP_056002133.1 or WP_056003825.1 or WP_082449669.1 | -
UMP kinase | ATP + UMP <=> ADP + UDP | cytosol | 2.7.4.14, 2.7.4.22, 2.7.4.4 | WP_055994572.1 or WP_056002885.1 | -
Nicotinate-nucleotide adenylyltransferase | ATP + H+ + Nicotinate D-ribonucleotide <=> Deamino-NAD+ + Diphosphate | cytosol | 2.7.7.1, 2.7.7.18 | WP_056001159.1 | -
Nucleoside-triphosphatase (GTP) | GTP + H2O => GDP + H+ + Phosphate | cytosol | 3.6.1.15, 3.6.1.5, 3.6.5.1, 3.6.5.2, 3.6.5.3, 3.6.5.4, 3.6.5.5, 3.6.5.6 | WP_055996124.1 or WP_056003823.1 or (WP_055756924.1 and WP_055996124.1) | -
Nucleoside triphosphate pyrophosphorylase (gtp) | GTP + H2O => GMP + H+ + Diphosphate | cytosol | 3.6.1.-, 3.6.1.8, 3.6.1.9 | WP_056003825.1 | -
Nucleoside triphosphate pyrophosphorylase (atp) | ATP + H2O => AMP + H+ + Diphosphate | cytosol | 3.6.1.8, 3.6.1.9 | WP_056003825.1 | -
Ribonucleoside-diphosphate reductase (ADP) | ADP + Reduced thioredoxin => DADP + H2O + Oxidized thioredoxin | cytosol | 1.17.4.1 | WP_055995696.1 or WP_055995868.1 or (WP_055995859.1 and WP_055995868.1) or (WP_055995696.1 and WP_055995859.1 and WP_055995868.1) or (WP_055995859.1 and WP_055995868.1 and WP_056003298.1) | -
Deoxyadenylate kinase | ATP + DAMP <=> ADP + DADP | cytosol | 2.7.4.11, 2.7.4.13, 2.7.4.3 | WP_055996072.1 | -
Nucleoside-diphosphate kinase (ATP:dADP) | ATP + DADP <=> ADP + DATP | cytosol | 2.7.4.6 | WP_055996072.1 or WP_056003757.1 | -
DATP amine hydrolysis (spontaneous) | DATP + H2O + H+ => DITP(4-) + Ammonium | cytosol | - | none (spontaneous) | -
Nucleoside triphosphate pyrophosphorylase (ditp) | DITP(4-) + H2O => DIMP C10H12N4O7P + H+ + Diphosphate | cytosol | 3.6.1.-, 3.6.1.66 | WP_056002474.1 | -
5'-nucleotidase (dIMP) | DIMP C10H12N4O7P + H2O => Deoxyinosine + Phosphate | cytosol | - | - | -
Nucleoside triphosphate pyrophosphorylase (datp) | DATP + H2O => DAMP + H+ + Diphosphate | cytosol | 3.6.1.19, 3.6.1.9 | WP_056003825.1 | -
Ribonucleoside-diphosphate reductase (ADP) (glutaredoxin) | ADP + Glutaredoxin (reduced) => DADP + Glutaredoxin (oxidized) + H2O | cytosol | - | WP_055994693.1 or WP_055997321.1 or WP_055998838.1 | -
Ribonucleoside-diphosphate reductase (GDP) | GDP + Reduced thioredoxin => DGDP + H2O + Oxidized thioredoxin | cytosol | 1.17.4.1 | WP_055995696.1 or WP_055995868.1 or (WP_055995859.1 and WP_055995868.1) or (WP_055995696.1 and WP_055995859.1 and WP_055995868.1) or (WP_055995859.1 and WP_055995868.1 and WP_056003298.1) | -
Deoxyguanylate kinase (dGMP:ATP) | ATP + DGMP <=> ADP + DGDP | cytosol | 2.7.4.12, 2.7.4.13, 2.7.4.8 | WP_056003150.1 | -
Nucleoside-diphosphate kinase (ATP:dGDP) | ATP + DGDP <=> ADP + DGTP | cytosol | 2.7.4.6 | WP_055996072.1 or WP_056003757.1 | -
Nucleoside triphosphate pyrophosphorylase (dgtp) | DGTP + H2O => DGMP + H+ + Diphosphate | cytosol | 3.6.1.-, 3.6.1.19, 3.6.1.9 | WP_056003825.1 | -
Nucleoside triphosphate tripolyhydrolase | DGTP + H2O => Deoxyguanosine + Inorganic triphosphate | cytosol | 3.1.5.1 | WP_235530554.1 | -
Ribonucleoside-diphosphate reductase (GDP) (glutaredoxin) | GDP + Glutaredoxin (reduced) => DGDP + Glutaredoxin (oxidized) + H2O | cytosol | - | WP_055994693.1 or WP_055997321.1 or WP_055998838.1 | -
Ribonucleoside-diphosphate reductase (UDP) | Reduced thioredoxin + UDP => DUDP + H2O + Oxidized thioredoxin | cytosol | 1.17.4.1 | WP_055995696.1 or WP_055995868.1 or (WP_055995859.1 and WP_055995868.1) or (WP_055995696.1 and WP_055995859.1 and WP_055995868.1) or (WP_055995859.1 and WP_055995868.1 and WP_056003298.1) | -
Ribonucleoside-diphosphate reductase (UDP) (glutaredoxin) | Glutaredoxin (reduced) + UDP => DUDP + Glutaredoxin (oxidized) + H2O | cytosol | - | WP_055994693.1 or WP_055997321.1 or WP_055998838.1 | -
Thymidine kinase (ATP:thymidine) | ATP + Thymidine => ADP + DTMP + H+ | cytosol | 2.7.1.145, 2.7.1.21 | WP_055998880.1 | -
Xanthosine hydrolase | H2O + Xanthosine => D-Ribose + Xanthine | cytosol | 3.2.2.1 | - | -

Subsystem: Nucleotide Salvage Pathway